A KEGG organism pathway
Organism: Acinetobacter guillouiae (Prokaryotes > Bacteria > other Gammaproteobacteria > Acinetobacter)
Projected from a reference pathway through KEGG orthologs, so not all of it need apply to this organism.

[Reaction sequence 1 (genes listed for only part of it)]
1. Sulfate => Adenylyl sulfate. ATP + Sulfate <=> Diphosphate + Adenylyl sulfate (R00529, EC 2.7.7.4). Catalysed by sulfate adenylyltransferase subunit 1: cysN (AS4_08820); sulfate adenylyltransferase subunit 2: cysD (AS4_08810).
2. Adenylyl sulfate => 3'-Phosphoadenylyl sulfate. Reaction R00509. No gene is listed for this step.
3. 3'-Phosphoadenylyl sulfate => Sulfite. Thioredoxin + 3'-Phosphoadenylyl sulfate <=> Thioredoxin disulfide + Sulfite + Adenosine 3',5'-bisphosphate (R02021, EC 1.8.4.8). Catalysed by phosphoadenosine phosphosulfate reductase: cysH (AS4_32770).
4. Sulfite => Hydrogen sulfide. Hydrogen sulfide + 3 NADP+ + 3 H2O <=> Sulfite + 3 NADPH + 3 H+ (R00858, EC 1.8.1.2). Catalysed by sulfite reductase (NADPH) flavoprotein alpha-component: AS4_24170, AS4_36070; sulfite reductase (NADPH) hemoprotein beta-component: cysI (AS4_37620).

[Further reactions]
  Hydrogen sulfide => L-Cysteine. O-Acetyl-L-serine + Hydrogen sulfide <=> L-Cysteine + Acetate (R00897, EC 2.5.1.47). Catalysed by cysteine synthase: cysK (AS4_23280).

This pathway is Sulfur cycle - Acinetobacter guillouiae.
KEGG pathway agu01320
Class: Pathway map

[Modules complete in this genome]
  Cysteine biosynthesis, serine => cysteine (M00021)
